One subsystem of AGORA2 Escherichia coli 99 0816, a genome-scale metabolic model of Escherichia coli 99 0816, version 2.01: 15 reactions and 22 genes.

1. Erythrose 4-phosphate dehydrogenase, EC 1.2.1.72
   D-Erythrose 4-phosphate + H2O + NAD+ ⇌ 4-Phospho-D-erythronate + 2 H+ + NADH  (cytosol)
   Genes: (BC70_RS13860 or BC70_RS15590) or (BC70_RS01160 or WP_000218480.1)

2. Erythronate 4-phosphate (4per) dehydrogenase, EC 1.1.1.290
   4-Phospho-D-erythronate + NAD+ ⇌ H+ + NADH + 2-Oxo-3-hydroxy-4-phosphobutanoate  (cytosol)
   Genes: 1005430.3.2958_3.peg

3. O-Phospho-4-hydroxy-L-threonine:2-oxoglutarate aminotransferase, EC 2.6.1.52
   L-glutamate + 2-Oxo-3-hydroxy-4-phosphobutanoate ⇌ 2-Oxoglutarate + O-Phospho-4-hydroxy-L-threonine  (cytosol)
   Genes: 1005430.3.2732.peg

4. 4-Hydroxy-L-threonine synthase, EC 4.2.3.1
   H2O + O-Phospho-4-hydroxy-L-threonine → 4-Hydroxy-L-threonine + phosphate  (cytosol)
   Genes: BC70_RS00220 or WP_000781063.1

5. NAD-dependent threonine 4-phosphate dehydrogenase, EC 1.1.1.262
   NAD+ + O-Phospho-4-hydroxy-L-threonine ⇌ 2-Amino-3-oxo-4-phosphonooxybutyrate + H+ + NADH  (cytosol)
   Genes: 1005430.3.89_6.peg

6. 4-hydroxythreonine-4-phosphate dehydrogenase, EC 1.1.1.262
   2-Amino-3-oxo-4-phosphonooxybutyrate + H+ → 3-Amino-2-oxopropyl phosphate + CO2  (cytosol)
   Genes: BC70_RS23300 or WP_000241259.1

7. pyridoxine 5-phosphate synthase, EC 2.6.99.2
   3-Amino-2-oxopropyl phosphate + 1-deoxy-D-xylulose 5-phosphate → 2 H2O + H+ + Pyridoxine 5-phosphate + phosphate  (cytosol)
   Genes: 1005430.3.3251.peg

8. Pyridoxine 5-Phosphate Oxidase, EC 1.4.3.5
   O2 + Pyridoxine 5-phosphate → Hydrogen peroxide + Pyridoxal 5-phosphate  (cytosol)
   Genes: 1005430.3.2023.peg

9. Pyridoxal 5-Phosphate Phosphatase, EC 3.1.3.74
   H2O + Pyridoxal 5-phosphate → phosphate + Pyridoxal  (cytosol)
   Genes: 1005430.3.850_16.peg

10. Pyridoxal Kinase, EC 2.7.1.35
   ATP + Pyridoxal → ADP + H+ + Pyridoxal 5-phosphate  (cytosol)
   Genes: 1005430.3.2021_11.peg or 1005430.3.3103_11.peg

11. pyridoxine 5-phosphate oxidase (anaerboic, EC 1.4.3.5
   NAD+ + Pyridoxine 5-phosphate → H+ + NADH + Pyridoxal 5-phosphate  (cytosol)

12. 4-(phosphonooxy)threonine:NAD oxidoreductase
   NAD+ + O-Phospho-4-hydroxy-L-threonine ⇌ 3-Amino-2-oxopropyl phosphate + CO2 + NADH  (cytosol)
   Genes: WP_000241259.1 or BC70_RS23300

13. Pyridoxamine Kinase, EC 2.7.1.35
   ATP + Pyridoxamine → ADP + H+ + Pyridoxamine 5-phosphate  (cytosol)
   Genes: (WP_001302086.1 or BC70_RS09615 or BC70_RS14565) or (WP_000241671.1 or BC70_RS00225)

14. Pyridoxamine 5-Phosphate Oxidase, EC 1.4.3.5
   H2O + O2 + Pyridoxamine 5-phosphate → Hydrogen peroxide + Ammonium + Pyridoxal 5-phosphate  (cytosol)
   Genes: BC70_RS14555

15. Pyridoxine Kinase, EC 2.7.1.35
   ATP + Pyridoxine → ADP + H+ + Pyridoxine 5-phosphate  (cytosol)
   Genes: (WP_001302086.1 or BC70_RS09615 or BC70_RS14565) or (WP_000241671.1 or BC70_RS00225)

Subsystem: Vitamin B6 metabolism